Gut microbiome atlas model msp_1782: Propanoate metabolism
Organism: Prevotella melaninogenica (metagenomic species pangenome msp_1782)
7 reactions.
The model file names no subsystems; reactions are grouped by the subsystem or pathway that their identifiers have in BiGG, VMH, KEGG or MetaCyc, so a group may be only a fragment of its pathway.

- CoA + Propionyladenylate => AMP + Propionyl-CoA in the cytosol. Propinol adenylate:CoA ligase (AMP-forming) (EC 6.2.1.1, 6.2.1.17), no gene assigned.
- Phosphate + H+ + Propionyl-CoA <=> CoA + Propionyl phosphate in the cytosol. acetyl-CoA:phosphate acetyltransferase (EC 2.3.1.8), no gene assigned.
- ADP + Propionyl phosphate => ATP + H+ + Propionate in the cytosol. ATP:acetate phosphotransferase (EC 2.7.2.1, 2.7.2.15), no gene assigned.
- Propionyl-CoA + Electron-transferring flavoprotein <=> Acrylyl-CoA + Reduced electron-transferring flavoprotein in the cytosol. Propanoyl-CoA:(acceptor) 2,3-oxidoreductase (EC 1.3.99.3), no gene assigned.
- PPi + Propionyladenylate => ATP + H+ + Propionate in the cytosol. Propanoate:CoA ligase (AMP-forming) (EC 6.2.1.1, 6.2.1.17), no gene assigned.
- 1,2-Propanediol => H2O + Propanal in the cytosol. Propane-1,2-diol hydro-lyase (EC 4.2.1.28), no gene assigned.
- CoA + 2-Oxobutyrate => Formate + Propionyl-CoA in the cytosol. Acetyl-CoA:formate C-acetyltransferase (EC 2.3.1.54), no gene assigned.